Pyrimidine metabolism in an organism or community that the file does not name
Subsystem of target_model_Cluster03_t1pks (kaist-sbml/gem), a genome-scale metabolic model of an organism or community that the file does not name. It holds 7 reactions and 21 genes.

- Phosphate <=> RNA + UDP in the cytoplasm. polyribonucleotide:phosphate uridylyltransferase, encoded by SAP1_RS13205.
- Phosphate <=> CDP + RNA in the cytoplasm. polyribonucleotide:phosphate cytidylyltransferase, encoded by SAP1_RS13205.
- Diphosphate <=> RNA + CTP in the cytoplasm. CTP:RNA cytidylyltransferase (DNA-directed);, encoded by SAP1_RS35415 or SAP1_RS25640 or SAP1_RS25450 or SAP1_RS25455 or SAP1_RS02740.
- Diphosphate <=> RNA + UTP in the cytoplasm. UTP:RNA uridylyltransferase, encoded by SAP1_RS35415 or SAP1_RS25640 or SAP1_RS25450 or SAP1_RS25455 or SAP1_RS02740.
- dCDP + H2O <=> dCMP + H+ + Phosphate in the cytoplasm. dCDP nucleotidohydrolase, encoded by SAP1_RS12205 or SAP1_RS02140 or SAP1_RS01540.
- Diphosphate <=> dTTP + DNA in the cytoplasm. deoxythymidine triphosphate:DNA deoxynucleotidyltransferase (DNA-directed), encoded by SAP1_RS33195 or SAP1_RS17455 or SAP1_RS22390 or SAP1_RS23950 or SAP1_RS32140 or SAP1_RS35140 or SAP1_RS33790 or SAP1_RS11310 or SAP1_RS31720 or SAP1_RS24025 or SAP1_RS33785 or SAP1_RS35985.
- Diphosphate <=> dCTP + DNA in the cytoplasm. Deoxycytidine triphosphate:DNA deoxynucleotidyltransferase (DNA-directed), encoded by SAP1_RS33195 or SAP1_RS17455 or SAP1_RS22390 or SAP1_RS23950 or SAP1_RS32140 or SAP1_RS35140 or SAP1_RS33790 or SAP1_RS11310 or SAP1_RS31720 or SAP1_RS24025 or SAP1_RS33785 or SAP1_RS35985.